Glycolysis / Gluconeogenesis in Escherichia coli (genome 562.59215)
Subsystem of BiGGr 562_59215, a genome-scale metabolic model of Escherichia coli (genome 562.59215). It holds 18 reactions and 32 genes.
The model file names no subsystems; reactions are grouped by the subsystem or pathway that their identifiers have in BiGG, VMH, KEGG or MetaCyc, so a group may be only a fragment of its pathway.

reaction | equation | compartment | EC | gene rule | PMID
G1PP: Glucose-1-phosphatase | D-glucopyranose 1-phosphate(2-) + water → D-glucopyranose + hydrogenphosphate | cytosol | 3.1.3.10 | OOONHCIN_00932 or OOONHCIN_04652 or OOONHCIN_04396 | -
HEX1: hexokinase (D-glucose:ATP) | ATP(4-) + D-glucopyranose → ADP(3-) + D-glucopyranose 6-phosphate(2-) + hydron | cytosol | 2.7.1.1, 2.7.1.2 | OOONHCIN_00848 | -
PYK: pyruvate kinase | ADP(3-) + hydron + phosphonatoenolpyruvate → ATP(4-) + pyruvate | cytosol | 2.7.1.40 | OOONHCIN_01588 or OOONHCIN_01839 | -
GLGC: glucose-1-phosphate adenylyltransferase | ATP(4-) + D-glucopyranose 1-phosphate(2-) + hydron → ADP alpha-D-glucoside(2-) + diphosphate(3-) | cytosol | 2.7.7.27 | OOONHCIN_04167 | -
PPS: phosphoenolpyruvate synthase | ATP(4-) + water + pyruvate → adenosine 5'-monophosphate(2-) + 2 hydron + phosphonatoenolpyruvate + hydrogenphosphate | cytosol | 2.7.9.2 | OOONHCIN_01792 | -
GAPD: glyceraldehyde-3-phosphate dehydrogenase | glyceraldehyde 3-phosphate(2-) + NAD(1-) + hydrogenphosphate ⇌ 3-phosphonato-D-glyceroyl phosphate(4-) + hydron + NADH(2-) | cytosol | 1.2.1.12, 1.2.1.59 | OOONHCIN_01722 or OOONHCIN_02073 | -
PGK: phosphoglycerate kinase | 3-phosphonato-D-glycerate(3-) + ATP(4-) ⇌ 3-phosphonato-D-glyceroyl phosphate(4-) + ADP(3-) | cytosol | 2.7.2.3 | OOONHCIN_00097 | -
ENO: enolase | 2-phosphonato-D-glycerate(3-) ⇌ water + phosphonatoenolpyruvate | cytosol | 4.2.1.11 | OOONHCIN_00407 | -
PFK: phosphofructokinase | ATP(4-) + beta-D-fructofuranose 6-phosphate(2-) → ADP(3-) + beta-D-fructofuranose 1,6-bisphosphate(4-) + hydron | cytosol | 2.7.1.11 | OOONHCIN_04693 or OOONHCIN_01772 | -
FBP: fructose-bisphosphatase | beta-D-fructofuranose 1,6-bisphosphate(4-) + water → beta-D-fructofuranose 6-phosphate(2-) + hydrogenphosphate | cytosol | 3.1.3.11 | OOONHCIN_03804 or OOONHCIN_04702 or OOONHCIN_00106 or OOONHCIN_04396 | -
PGI: glucose-6-phosphate isomerase | D-glucopyranose 6-phosphate(2-) ⇌ beta-D-fructofuranose 6-phosphate(2-) | cytosol | 5.3.1.9 | OOONHCIN_04815 | -
F6PA: fructose 6-phosphate aldolase | beta-D-fructofuranose 6-phosphate(2-) ⇌ dihydroxyacetone + glyceraldehyde 3-phosphate(2-) | cytosol | 4.1.2 | OOONHCIN_02706 or OOONHCIN_04724 | -
FBA: fructose-bisphosphate aldolase | beta-D-fructofuranose 1,6-bisphosphate(4-) ⇌ glycerone phosphate(2-) + glyceraldehyde 3-phosphate(2-) | cytosol | 4.1.2.13 | OOONHCIN_00096 or OOONHCIN_01210 | -
TPI: triose-phosphate isomerase | glycerone phosphate(2-) ⇌ glyceraldehyde 3-phosphate(2-) | cytosol | 5.3.1.1 | OOONHCIN_04696 | -
PDH: pyruvate dehydrogenase | coenzyme A(4-) + NAD(1-) + pyruvate → acetyl-CoA(4-) + carbon dioxide + NADH(2-) | cytosol | 1.2.1, 1.2.1.51, 1.2.4.1 | OOONHCIN_03539 and OOONHCIN_03538 and OOONHCIN_03540 | -
G6PP: glucose-6-phosphate phosphatase | D-glucopyranose 6-phosphate(2-) + water → D-glucopyranose + hydrogenphosphate | cytosol | 3.1.3.58, 3.1.3.9 | OOONHCIN_02709 or OOONHCIN_04585 or OOONHCIN_00932 | -
G1PPpp: Glucose-1-phosphatase | D-glucopyranose 1-phosphate(2-) + water → D-glucopyranose + hydrogenphosphate | periplasm | 3.1.3.10 | OOONHCIN_02516 or OOONHCIN_03217 | -
PGM: phosphoglycerate mutase | 2-phosphonato-D-glycerate(3-) ⇌ 3-phosphonato-D-glycerate(3-) | cytosol | 5.4.2.1, 5.4.2.11, 5.4.2.12 | OOONHCIN_02854 or OOONHCIN_04360 | -

Genes: OOONHCIN_03804, OOONHCIN_04702, OOONHCIN_00106, OOONHCIN_04396, OOONHCIN_04167, OOONHCIN_01588, OOONHCIN_01839, OOONHCIN_00932, OOONHCIN_04652, OOONHCIN_00407, OOONHCIN_00096, OOONHCIN_01210, OOONHCIN_01792, OOONHCIN_04815, OOONHCIN_00097, OOONHCIN_02706, OOONHCIN_04724, OOONHCIN_01722, OOONHCIN_02073, OOONHCIN_00848, OOONHCIN_03539, OOONHCIN_03538, OOONHCIN_03540, OOONHCIN_02709, OOONHCIN_04585, OOONHCIN_02516, OOONHCIN_03217, OOONHCIN_04693, OOONHCIN_01772, OOONHCIN_02854, OOONHCIN_04360, OOONHCIN_04696